One subsystem of AGORA2 Escherichia coli KTE167, a genome-scale metabolic model of Escherichia coli KTE167, version 2.01: 4 reactions and 6 genes.

1. N-Methyl-2-oxoglutaramate methylamidohydrolase
   H2O + N-Methyl-2-oxoglutaramate ⇌ 2-Oxoglutarate + methylammonium  (cytosol)
   Genes: WP_001297937.1 or WKM_RS04490

2. Octopamine hydro-lyase (deaminating)
   p-Hydroxyphenylethanolamine ⇌ (4-hydroxyphenyl)acetaldehyde + Ammonium  (cytosol)
   Genes: WKM_RS12590 or WP_001529341.1

3. NADH:trimethylamine-N-oxide oxidoreductase, irreversible
   FAD + H2O + trimethylamine → FADH2 + H+ + Trimethylamine N-oxide  (cytosol)
   Genes: WKM_RS19480 or WKM_RS15275

4. NADH:trimethylamine-N-oxide oxidorductase, irreversible
   2 H+ + NADH + Trimethylamine N-oxide → H2O + NAD+ + trimethylamine  (cytosol)
   Genes: WKM_RS15275 or WKM_RS19480

Subsystem: Primary amine metabolism